Cell Envelope Biosynthesis in Ruminiclostridium thermocellum ATCC 27405
Subsystem of EMBL GEMs Ruminiclostridium thermocellum ATCC 27405, a genome-scale metabolic model of Ruminiclostridium thermocellum ATCC 27405. It holds 117 reactions and 39 genes.
The model file names no subsystems; reactions are grouped by the subsystem or pathway that their identifiers have in BiGG, VMH, KEGG or MetaCyc, so a group may be only a fragment of its pathway.

1. 3-oxoacyl-[acyl-carrier-protein] reductase (n-C4:0), EC 1.1.1.100
   Acetoacetyl-ACP + H+ + NADPH <-> (3R)-3-Hydroxyacyl-[acyl-carrier protein] + NADP+  (cytosol)
   Genes: fabG or CTHE_RS07430 or CTHE_RS07815

2. 3-hydroxyacyl-[acyl-carrier-protein] dehydratase (n-C4:0), EC 4.2.1.58
   (3R)-3-Hydroxyacyl-[acyl-carrier protein] -> But-2-enoyl-[acyl-carrier protein] + H2O  (cytosol)
   Genes: fabZ

3. Enoyl-[acyl-carrier-protein] reductase (NADPH) (n-C4:0), EC 2.3.1.86
   But-2-enoyl-[acyl-carrier protein] + H+ + NADPH -> Butyryl-ACP (n-C4:0ACP) + NADP+  (cytosol)

4. 3-oxoacyl-[acyl-carrier-protein] synthase (n-C6:0), EC 2.3.1.86
   Butyryl-ACP (n-C4:0ACP) + H+ + Malonyl-[acyl-carrier protein] -> 3-Oxohexanoyl-[acyl-carrier protein] + Acyl carrier protein + CO2  (cytosol)
   Genes: CTHE_RS00675 or fabF or CTHE_RS04840

5. 3-oxoacyl-[acyl-carrier-protein] reductase (n-C6:0), EC 2.3.1.86
   3-Oxohexanoyl-[acyl-carrier protein] + H+ + NADPH <-> (R)-3-Hydroxyhexanoyl-[acyl-carrier protein] + NADP+  (cytosol)
   Genes: fabG or CTHE_RS07430 or CTHE_RS07815

6. 3-hydroxyacyl-[acyl-carrier-protein] dehydratase (n-C6:0), EC 4.2.1.59
   (R)-3-Hydroxyhexanoyl-[acyl-carrier protein] -> H2O + Trans-Hex-2-enoyl-[acyl-carrier protein]  (cytosol)
   Genes: fabZ

7. Enoyl-[acyl-carrier-protein] reductase (NADPH) (n-C6:0), EC 2.3.1.86
   H+ + NADPH + Trans-Hex-2-enoyl-[acyl-carrier protein] -> Hexanoyl-ACP (n-C6:0ACP) + NADP+  (cytosol)

8. 3-oxoacyl-[acyl-carrier-protein] synthase (n-C8:0), EC 2.3.1.86
   H+ + Hexanoyl-ACP (n-C6:0ACP) + Malonyl-[acyl-carrier protein] -> 3-Oxooctanoyl-[acyl-carrier protein] + Acyl carrier protein + CO2  (cytosol)
   Genes: CTHE_RS00675 or fabF or CTHE_RS04840

9. 3-oxoacyl-[acyl-carrier-protein] reductase (n-C8:0), EC 2.3.1.86
   3-Oxooctanoyl-[acyl-carrier protein] + H+ + NADPH <-> (R)-3-Hydroxyoctanoyl-[acyl-carrier protein] + NADP+  (cytosol)
   Genes: fabG or CTHE_RS07430 or CTHE_RS07815

10. 3-hydroxyacyl-[acyl-carrier-protein] dehydratase (n-C8:0), EC 4.2.1.59
   (R)-3-Hydroxyoctanoyl-[acyl-carrier protein] -> H2O + Trans-Oct-2-enoyl-[acyl-carrier protein]  (cytosol)
   Genes: fabZ

11. Enoyl-[acyl-carrier-protein] reductase (NADPH) (n-C8:0), EC 2.3.1.86
   H+ + NADPH + Trans-Oct-2-enoyl-[acyl-carrier protein] -> NADP+ + Octanoyl-ACP (n-C8:0ACP)  (cytosol)

12. 3-oxoacyl-[acyl-carrier-protein] synthase (n-C10:0), EC 2.3.1.86
   H+ + Malonyl-[acyl-carrier protein] + Octanoyl-ACP (n-C8:0ACP) -> 3-Oxodecanoyl-[acyl-carrier protein] + Acyl carrier protein + CO2  (cytosol)
   Genes: CTHE_RS00675 or fabF or CTHE_RS04840

13. 3-oxoacyl-[acyl-carrier-protein] reductase (n-C10:0), EC 2.3.1.86
   3-Oxodecanoyl-[acyl-carrier protein] + H+ + NADPH <-> (R)-3-Hydroxydecanoyl-[acyl-carrier protein] + NADP+  (cytosol)
   Genes: fabG or CTHE_RS07430 or CTHE_RS07815

14. 3-hydroxyacyl-[acyl-carrier-protein] dehydratase (n-C10:0), EC 4.2.1.59
   (R)-3-Hydroxydecanoyl-[acyl-carrier protein] -> H2O + Trans-Dec-2-enoyl-[acyl-carrier protein]  (cytosol)
   Genes: fabZ

15. Trans-2-decenoyl-ACP isomerase
   Trans-Dec-2-enoyl-[acyl-carrier protein] <-> Cis-dec-3-enoyl-[acyl-carrier protein] (n-C10:1)  (cytosol)

16. 3-oxoacyl-[acyl-carrier-protein] synthase (n-C12:1), EC 2.3.1.41
   Cis-dec-3-enoyl-[acyl-carrier protein] (n-C10:1) + H+ + Malonyl-[acyl-carrier protein] -> 3-oxo-cis-dodec-5-enoyl-[acyl-carrier protein] + Acyl carrier protein + CO2  (cytosol)
   Genes: CTHE_RS00675 or fabF or CTHE_RS04840

17. 3-oxoacyl-[acyl-carrier-protein] reductase (n-C12:1), EC 1.1.1.100
   3-oxo-cis-dodec-5-enoyl-[acyl-carrier protein] + H+ + NADPH -> (R)-3-hydroxy-cis-dodec-5-enoyl-[acyl-carrier protein] + NADP+  (cytosol)
   Genes: fabG or CTHE_RS07430 or CTHE_RS07815

18. 3-hydroxyacyl-[acyl-carrier-protein] dehydratase (n-C12:1), EC 4.2.1.61
   (R)-3-hydroxy-cis-dodec-5-enoyl-[acyl-carrier protein] -> H2O + Trans-3-cis-5-dodecenoyl-[acyl-carrier protein]  (cytosol)
   Genes: fabZ

19. Enoyl-[acyl-carrier-protein] reductase (NADH) (n-C12:1), EC 1.3.1.9
   H+ + NADH + Trans-3-cis-5-dodecenoyl-[acyl-carrier protein] -> Cis-dodec-5-enoyl-[acyl-carrier protein] (n-C12:1) + NAD+  (cytosol)

20. 3-oxoacyl-[acyl-carrier-protein] synthase (n-C14:1), EC 2.3.1.41
   Cis-dodec-5-enoyl-[acyl-carrier protein] (n-C12:1) + H+ + Malonyl-[acyl-carrier protein] -> 3-oxo-cis-myristol-7-eoyl-[acyl-carrier protein] + Acyl carrier protein + CO2  (cytosol)
   Genes: CTHE_RS00675 or fabF or CTHE_RS04840

21. 3-oxoacyl-[acyl-carrier-protein] reductase (n-C14:1), EC 1.1.1.100
   3-oxo-cis-myristol-7-eoyl-[acyl-carrier protein] + H+ + NADPH -> (R)-3-hydroxy-cis-myristol-7-eoyl-[acyl-carrier protein] + NADP+  (cytosol)
   Genes: fabG or CTHE_RS07430 or CTHE_RS07815

22. 3-hydroxyacyl-[acyl-carrier-protein] dehydratase (n-C14:1), EC 4.2.1.61
   (R)-3-hydroxy-cis-myristol-7-eoyl-[acyl-carrier protein] -> H2O + Trans-3-cis-7-myristoleoyl-[acyl-carrier protein]  (cytosol)
   Genes: fabZ

23. Enoyl-[acyl-carrier-protein] reductase (NADPH) (n-C14:1), EC 1.3.1.10
   H+ + NADPH + Trans-3-cis-7-myristoleoyl-[acyl-carrier protein] -> NADP+ + Cis-tetradec-7-enoyl-[acyl-carrier protein] (n-C14:1)  (cytosol)

24. 3-oxoacyl-[acyl-carrier-protein] synthase (n-C16:1), EC 2.3.1.41
   H+ + Malonyl-[acyl-carrier protein] + Cis-tetradec-7-enoyl-[acyl-carrier protein] (n-C14:1) -> 3-oxo-cis-palm-9-eoyl-[acyl-carrier protein] + Acyl carrier protein + CO2  (cytosol)
   Genes: CTHE_RS00675 or fabF or CTHE_RS04840

25. 3-oxoacyl-[acyl-carrier-protein] reductase (n-C16:1), EC 1.1.1.100
   3-oxo-cis-palm-9-eoyl-[acyl-carrier protein] + H+ + NADPH -> (R)-3-hydroxy-cis-palm-9-eoyl-[acyl-carrier protein] + NADP+  (cytosol)
   Genes: fabG or CTHE_RS07430 or CTHE_RS07815

26. 3-hydroxyacyl-[acyl-carrier-protein] dehydratase (n-C16:1), EC 4.2.1.61
   (R)-3-hydroxy-cis-palm-9-eoyl-[acyl-carrier protein] -> H2O + Trans-3-cis-9-palmitoleoyl-[acyl-carrier protein]  (cytosol)
   Genes: fabZ

27. Enoyl-[acyl-carrier-protein] reductase (NADPH) (n-C16:1), EC 1.3.1.10
   H+ + NADPH + Trans-3-cis-9-palmitoleoyl-[acyl-carrier protein] -> Cis-hexadec-9-enoyl-[acyl-carrier protein] (n-C16:1) + NADP+  (cytosol)

28. 3-oxoacyl-[acyl-carrier-protein] synthase (n-C18:1), EC 2.3.1.179
   H+ + Cis-hexadec-9-enoyl-[acyl-carrier protein] (n-C16:1) + Malonyl-[acyl-carrier protein] -> 3-oxo-cis-vacc-11-enoyl-[acyl-carrier protein] + Acyl carrier protein + CO2  (cytosol)
   Genes: CTHE_RS00675 or fabF or CTHE_RS04840

29. 3-oxoacyl-[acyl-carrier-protein] reductase (n-C18:1), EC 1.1.1.100
   3-oxo-cis-vacc-11-enoyl-[acyl-carrier protein] + H+ + NADPH -> (R)-3-hydroxy-cis-vacc-11-enoyl-[acyl-carrier protein] + NADP+  (cytosol)
   Genes: fabG or CTHE_RS07430 or CTHE_RS07815

30. 3-hydroxyacyl-[acyl-carrier-protein] dehydratase (n-C18:1), EC 4.2.1.61
   (R)-3-hydroxy-cis-vacc-11-enoyl-[acyl-carrier protein] -> H2O + Trans-3-cis-11-vacceoyl-[acyl-carrier protein]  (cytosol)
   Genes: fabZ

31. Enoyl-[acyl-carrier-protein] reductase (NADPH) (n-C18:1), EC 1.3.1.10
   H+ + NADPH + Trans-3-cis-11-vacceoyl-[acyl-carrier protein] -> NADP+ + Cis-octadec-11-enoyl-[acyl-carrier protein] (n-C18:1)  (cytosol)

32. Acyl-[acyl-carrier-protein] synthetase (n-C14:0), EC 6.2.1.20
   Acyl carrier protein + ATP + Tetradecanoate (n-C14:0) -> AMP + Myristoyl-ACP (n-C14:0ACP) + Diphosphate  (cytosol)

33. 3-oxoacyl-[acyl-carrier-protein] synthase (n-C16:0), EC 2.3.1.86
   H+ + Malonyl-[acyl-carrier protein] + Myristoyl-ACP (n-C14:0ACP) -> 3-Oxohexadecanoyl-[acyl-carrier protein] + Acyl carrier protein + CO2  (cytosol)
   Genes: CTHE_RS00675 or fabF or CTHE_RS04840

34. 3-oxoacyl-[acyl-carrier-protein] reductase (n-C16:0), EC 2.3.1.86
   3-Oxohexadecanoyl-[acyl-carrier protein] + H+ + NADPH <-> R-3-hydroxypalmitoyl-[acyl-carrier protein] + NADP+  (cytosol)
   Genes: fabG or CTHE_RS07430 or CTHE_RS07815

35. 3-hydroxyacyl-[acyl-carrier-protein] dehydratase (n-C16:0), EC 4.2.1.59
   R-3-hydroxypalmitoyl-[acyl-carrier protein] -> H2O + Trans-Hexadec-2-enoyl-[acyl-carrier protein]  (cytosol)
   Genes: fabZ

36. Enoyl-[acyl-carrier-protein] reductase (NADPH) (n-C16:0), EC 1.3.1.10
   H+ + NADPH + Trans-Hexadec-2-enoyl-[acyl-carrier protein] -> NADP+ + Palmitoyl-ACP (n-C16:0ACP)  (cytosol)

37. 3-oxoacyl-[acyl-carrier-protein] synthase (n-C18:0), EC 2.3.1.41
   H+ + Malonyl-[acyl-carrier protein] + Palmitoyl-ACP (n-C16:0ACP) -> 3-Oxooctadecanoyl-[acyl-carrier protein] + Acyl carrier protein + CO2  (cytosol)
   Genes: CTHE_RS00675 or fabF or CTHE_RS04840

38. 3-oxoacyl-[acyl-carrier-protein] reductase (n-C18:0), EC 1.1.1.100
   3-Oxooctadecanoyl-[acyl-carrier protein] + H+ + NADPH <-> (R)-3-Hydroxyoctadecanoyl-[acyl-carrier protein] + NADP+  (cytosol)
   Genes: fabG or CTHE_RS07430 or CTHE_RS07815

39. 3-hydroxyacyl-[acyl-carrier-protein] dehydratase (n-C18:0), EC 4.2.1.61
   (R)-3-Hydroxyoctadecanoyl-[acyl-carrier protein] -> H2O + Trans-octadec-2-enoyl-[acyl-carrier protein]  (cytosol)
   Genes: fabZ

40. Enoyl-[acyl-carrier-protein] reductase (NADPH) (n-C18:0), EC 1.3.1.10
   H+ + NADPH + Trans-octadec-2-enoyl-[acyl-carrier protein] -> NADP+ + Octadecanoyl-ACP (n-C18:0ACP)  (cytosol)

41. Acyl-[acyl-carrier-protein] synthetase  (n-C14:1), EC 6.2.1.20
   Acyl carrier protein + ATP + Tetradecenoate (n-C14:1) -> AMP + Diphosphate + Cis-tetradec-7-enoyl-[acyl-carrier protein] (n-C14:1)  (cytosol)

42. Acyl-[acyl-carrier-protein] synthetase  (n-C16:0), EC 6.2.1.20
   Acyl carrier protein + ATP + Hexadecanoate (n-C16:0) -> AMP + Palmitoyl-ACP (n-C16:0ACP) + Diphosphate  (cytosol)

43. Acyl-[acyl-carrier-protein] synthetase  (n-C16:1)
   Acyl carrier protein + ATP + Hexadecenoate (n-C16:1) -> AMP + Cis-hexadec-9-enoyl-[acyl-carrier protein] (n-C16:1) + Diphosphate  (cytosol)

44. Acyl-[acyl-carrier-protein] synthetase  (n-C18:1)
   Acyl carrier protein + ATP + Octadecenoate (n-C18:1) -> AMP + Cis-octadec-11-enoyl-[acyl-carrier protein] (n-C18:1) + Diphosphate  (cytosol)

45. Acyl-[acyl-carrier-protein] synthetase  (n-C18:0), EC 6.2.1.20
   Acyl carrier protein + ATP + Octadecanoate (n-C18:0) -> AMP + Octadecanoyl-ACP (n-C18:0ACP) + Diphosphate  (cytosol)

46. Acyl-[acyl-carrier-protein] synthetase  (n-C12:0), EC 6.2.1.
   Acyl carrier protein + ATP + Dodecanoate (n-C12:0) -> AMP + Dodecanoyl-ACP (n-C12:0ACP) + Diphosphate  (cytosol)

47. 3-oxoacyl-[acyl-carrier-protein] synthase (n-C14:0), EC 2.3.1.86
   Dodecanoyl-ACP (n-C12:0ACP) + H+ + Malonyl-[acyl-carrier protein] -> 3-Oxotetradecanoyl-[acyl-carrier protein] + Acyl carrier protein + CO2  (cytosol)
   Genes: CTHE_RS00675 or fabF or CTHE_RS04840

48. 3-oxoacyl-[acyl-carrier-protein] reductase (n-C14:0), EC 2.3.1.86
   3-Oxotetradecanoyl-[acyl-carrier protein] + H+ + NADPH <-> (R)-3-Hydroxytetradecanoyl-[acyl-carrier protein] + NADP+  (cytosol)
   Genes: fabG or CTHE_RS07430 or CTHE_RS07815

49. 3-hydroxyacyl-[acyl-carrier-protein] dehydratase (n-C14:0), EC 4.2.1.59
   (R)-3-Hydroxytetradecanoyl-[acyl-carrier protein] -> H2O + Trans-Tetradec-2-enoyl-[acyl-carrier protein]  (cytosol)
   Genes: fabZ

50. Enoyl-[acyl-carrier-protein] reductase (NADH) (n-C14:0), EC 2.3.1.-
   H+ + NADH + Trans-Tetradec-2-enoyl-[acyl-carrier protein] -> Myristoyl-ACP (n-C14:0ACP) + NAD+  (cytosol)

51. Enoyl-[acyl-carrier-protein] reductase (NADPH) (n-C14:0), EC 2.3.1.86
   H+ + NADPH + Trans-Tetradec-2-enoyl-[acyl-carrier protein] -> Myristoyl-ACP (n-C14:0ACP) + NADP+  (cytosol)

52. Acyl-[acyl-carrier-protein] synthetase  (n-C10:0), EC 6.2.1.20
   Acyl carrier protein + ATP + Decanoate (n-C10:0) -> AMP + Decanoyl-ACP (n-C10:0ACP) + Diphosphate  (cytosol)

53. 3-oxoacyl-[acyl-carrier-protein] synthase (n-C12:0), EC 2.3.1.86
   Decanoyl-ACP (n-C10:0ACP) + H+ + Malonyl-[acyl-carrier protein] -> 3-Oxododecanoyl-[acyl-carrier protein] + Acyl carrier protein + CO2  (cytosol)
   Genes: CTHE_RS00675 or fabF or CTHE_RS04840

54. 3-oxoacyl-[acyl-carrier-protein] reductase (n-C12:0), EC 2.3.1.86
   3-Oxododecanoyl-[acyl-carrier protein] + H+ + NADPH <-> (R)-3-Hydroxydodecanoyl-[acyl-carrier protein] + NADP+  (cytosol)
   Genes: fabG or CTHE_RS07430 or CTHE_RS07815

55. 3-hydroxyacyl-[acyl-carrier-protein] dehydratase (n-C12:0), EC 4.2.1.59
   (R)-3-Hydroxydodecanoyl-[acyl-carrier protein] -> H2O + Trans-Dodec-2-enoyl-[acyl-carrier protein]  (cytosol)
   Genes: fabZ

56. Enoyl-[acyl-carrier-protein] reductase (NADPH) (n-C12:0), EC 2.3.1.86
   H+ + NADPH + Trans-Dodec-2-enoyl-[acyl-carrier protein] -> Dodecanoyl-ACP (n-C12:0ACP) + NADP+  (cytosol)

57. Acyl-[acyl-carrier-protein] synthetase  (n-C8:0), EC 6.2.1.
   Acyl carrier protein + ATP + Octanoate (n-C8:0) -> AMP + Octanoyl-ACP (n-C8:0ACP) + Diphosphate  (cytosol)

58. D-alanine-D-alanine ligase (reversible), EC 6.3.2.4
   2 D-Alanine + ATP <-> ADP + D-Alanyl-D-alanine + H+ + Phosphate  (cytosol)
   Genes: CTHE_RS10060

59. UDP-N-acetylmuramoyl-L-alanyl-D-glutamyl-meso-2,6-diaminopimeloyl-D-alanyl-D-alanine synthetase, EC 6.3.2.10
   D-Alanyl-D-alanine + ATP + UDP-N-acetylmuramoyl-L-alanyl-D-gamma-glutamyl-meso-2,6-diaminopimelate -> ADP + H+ + Phosphate + UDP-N-acetylmuramoyl-L-alanyl-D-glutamyl-meso-2,6-diaminopimeloyl-D-alanyl-D-alanine  (cytosol)
   Genes: CTHE_RS05060

60. Phospho-N-acetylmuramoyl-pentapeptide-transferase (meso-2,6-diaminopimelate), EC 2.7.8.13
   Undecaprenyl phosphate + UDP-N-acetylmuramoyl-L-alanyl-D-glutamyl-meso-2,6-diaminopimeloyl-D-alanyl-D-alanine -> Undecaprenyl-diphospho-N-acetylmuramoyl-L-alanyl-D-glutamyl-meso-2,6-diaminopimeloyl-D-alanyl-D-alanine + UMP  (cytosol)
   Genes: mraY

61. UDP-N-acetylglucosamine-N-acetylmuramyl-(pentapeptide)pyrophosphoryl-undecaprenol N-acetylglucosamine transferase, EC 2.4.1.227
   UDP-N-acetyl-D-glucosamine + Undecaprenyl-diphospho-N-acetylmuramoyl-L-alanyl-D-glutamyl-meso-2,6-diaminopimeloyl-D-alanyl-D-alanine -> H+ + Undecaprenyl-diphospho-N-acetylmuramoyl-(N-acetylglucosamine)-L-ala-D-glu-meso-2,6-diaminopimeloyl-D-ala-D-ala + UDP  (cytosol)
   Genes: murG or CTHE_RS12580

62. PBP substrate translocator
   Undecaprenyl-diphospho-N-acetylmuramoyl-(N-acetylglucosamine)-L-ala-D-glu-meso-2,6-diaminopimeloyl-D-ala-D-ala [cytosol] <-> Undecaprenyl-diphospho-N-acetylmuramoyl-(N-acetylglucosamine)-L-ala-D-glu-meso-2,6-diaminopimeloyl-D-ala-D-ala [extracellular space]
   Genes: CTHE_RS05580

63. Murein polymerizing transglycosylase 2 (three linked units)
   Two linked disacharide pentapeptide murein units (uncrosslinked, middle of chain) + Undecaprenyl-diphospho-N-acetylmuramoyl-(N-acetylglucosamine)-L-ala-D-glu-meso-2,6-diaminopimeloyl-D-ala-D-ala -> H+ + Three linked disacharide pentapeptide murein units (uncrosslinked, middle of chain) + Undecaprenyl diphosphate  (extracellular space)
   Genes: CTHE_RS09110

64. Murein crosslinking transpeptidase 1A:(A2pm->D-ala) (periplasm)
   Three linked disacharide pentapeptide murein units (uncrosslinked, middle of chain) -> 2 D-Alanine + Three disacharide linked murein units (pentapeptide crosslinked tetrapeptide (A2pm->D-ala) tetrapeptide corsslinked tetrapeptide (A2pm->D-ala)) (middle of chain)  (extracellular space)
   Genes: CTHE_RS09110

65. Murein D,D-carboxypeptidase (murein5px4px4p) (periplasm), EC 3.4.16.4
   H2O + Three disacharide linked murein units (pentapeptide crosslinked tetrapeptide (A2pm->D-ala) tetrapeptide corsslinked tetrapeptide (A2pm->D-ala)) (middle of chain) -> D-Alanine + Three disacharide linked murein units (tetrapeptide crosslinked tetrapeptide (A2pm->D-ala) & tetrapeptide corsslinked tetrapeptide (A2pm->D-ala)) (middle of chain)  (extracellular space)
   Genes: CTHE_RS03540

66. Undecaprenyl-diphosphatase (periplasm)
   H2O + Undecaprenyl diphosphate -> H+ + Phosphate + Undecaprenyl phosphate  (extracellular space)
   Genes: CTHE_RS11985

67. Murein polymerizing transglycosylase
   2 Undecaprenyl-diphospho-N-acetylmuramoyl-(N-acetylglucosamine)-L-ala-D-glu-meso-2,6-diaminopimeloyl-D-ala-D-ala -> 2 H+ + Two linked disacharide pentapeptide murein units (uncrosslinked, middle of chain) + 2 Undecaprenyl diphosphate  (extracellular space)
   Genes: CTHE_RS09110

68. Murein crosslinking transpeptidase 1A:(A2pm->D-ala) (periplasm)
   Two linked disacharide pentapeptide murein units (uncrosslinked, middle of chain) -> D-Alanine + Two disacharide linked murein units, pentapeptide crosslinked tetrapeptide (A2pm->D-ala) (middle of chain)  (extracellular space)
   Genes: CTHE_RS09110

69. Murein D,D-carboxypeptidase (murein5px4p) (periplasm), EC 3.4.16.4
   H2O + Two disacharide linked murein units, pentapeptide crosslinked tetrapeptide (A2pm->D-ala) (middle of chain) -> D-Alanine + Two disacharide linked murein units, tetrapeptide corsslinked tetrapeptide (A2pm->D-ala) (middle of chain)  (extracellular space)
   Genes: CTHE_RS03540

70. Murein crosslinking transpeptidase 1B:(A2pm->A2pm) (periplasm)
   Two linked disacharide pentapeptide murein units (uncrosslinked, middle of chain) -> D-Alanyl-D-alanine + Two disacharide linked murein units, pentapeptide corsslinked tripeptide (A2pm->A2pm) (middle of chain)  (extracellular space)
   Genes: CTHE_RS09110

71. Murein D,D-carboxypeptidase (murein5p5p) (periplasm), EC 3.4.16.4
   H2O + Two linked disacharide pentapeptide murein units (uncrosslinked, middle of chain) -> D-Alanine + Two linked disacharide pentapeptide and tetrapeptide murein units (uncrosslinked, middle of chain)  (extracellular space)
   Genes: CTHE_RS03540

72. Murein D,D-carboxypeptidase (murein5p4p) (periplasm), EC 3.4.16.4
   H2O + Two linked disacharide pentapeptide and tetrapeptide murein units (uncrosslinked, middle of chain) -> D-Alanine + Two linked disacharide tetrapeptide murein units (uncrosslinked, middle of chain)  (extracellular space)
   Genes: CTHE_RS03540

73. Fatty-acid-CoA ligase (decanoate transport via vectoral Co-A coupling)
   ATP [cytosol] + CoA [cytosol] + Decanoate (n-C10:0) [periplasm] + H+ [periplasm] -> AMP [cytosol] + Decanoyl-CoA (n-C10:0CoA) [cytosol] + H+ [cytosol] + Diphosphate [cytosol]
   Genes: CTHE_RS16335 or CTHE_RS01225 or CTHE_RS06410

74. Fatty-acid-CoA thioesterase (decanoate), EC 3.1.2.2
   Decanoyl-CoA (n-C10:0CoA) + H2O -> CoA + Decanoate (n-C10:0) + H+  (cytosol)

75. Fatty-acid-CoA ligase (dodecanoate transport via vectoral Co-A coupling)
   ATP [cytosol] + CoA [cytosol] + Dodecanoate (n-C12:0) [periplasm] + H+ [periplasm] -> AMP [cytosol] + Dodecanoyl-CoA (n-C12:0CoA) [cytosol] + H+ [cytosol] + Diphosphate [cytosol]
   Genes: CTHE_RS16335 or CTHE_RS01225 or CTHE_RS06410

76. Fatty-acid-CoA thioesterase (dodecanoate), EC 3.1.2.2
   Dodecanoyl-CoA (n-C12:0CoA) + H2O -> CoA + Dodecanoate (n-C12:0) + H+  (cytosol)

77. Fatty-acid-CoA ligase (tetradecanoate transport via vectoral Co-A coupling)
   ATP [cytosol] + CoA [cytosol] + H+ [periplasm] + Tetradecanoate (n-C14:0) [periplasm] -> AMP [cytosol] + H+ [cytosol] + Diphosphate [cytosol] + Tetradecanoyl-CoA (n-C14:0CoA) [cytosol]
   Genes: CTHE_RS16335 or CTHE_RS01225 or CTHE_RS06410

78. Fatty-acid-CoA thioesterase (tetradecanoate), EC 3.1.2.2
   H2O + Tetradecanoyl-CoA (n-C14:0CoA) -> CoA + H+ + Tetradecanoate (n-C14:0)  (cytosol)
   Genes: CTHE_RS14040

79. Fatty-acid-CoA ligase (tetradecenoate transport via vectoral Co-A coupling)
   ATP [cytosol] + CoA [cytosol] + H+ [periplasm] + Tetradecenoate (n-C14:1) [periplasm] -> AMP [cytosol] + H+ [cytosol] + Diphosphate [cytosol] + Tetradecenoyl-CoA (n-C14:1CoA) [cytosol]
   Genes: CTHE_RS16335 or CTHE_RS01225 or CTHE_RS06410

80. Fatty-acid-CoA thioesterase (tetradecenoate)
   H2O + Tetradecenoyl-CoA (n-C14:1CoA) -> CoA + H+ + Tetradecenoate (n-C14:1)  (cytosol)

81. Fatty-acid-CoA ligase (hexadecanoate transport via vectoral Co-A coupling)
   ATP [cytosol] + CoA [cytosol] + H+ [periplasm] + Hexadecanoate (n-C16:0) [periplasm] -> AMP [cytosol] + H+ [cytosol] + Palmitoyl-CoA (n-C16:0CoA) [cytosol] + Diphosphate [cytosol]
   Genes: CTHE_RS16335 or CTHE_RS01225 or CTHE_RS06410

82. Fatty-acid-CoA thioesterase (hexadecanoate), EC 3.1.2.22
   H2O + Palmitoyl-CoA (n-C16:0CoA) -> CoA + H+ + Hexadecanoate (n-C16:0)  (cytosol)
   Genes: CTHE_RS14040

83. Fatty-acid-CoA ligase (hexadecenoate transport via vectoral Co-A coupling)
   ATP [cytosol] + CoA [cytosol] + H+ [periplasm] + Hexadecenoate (n-C16:1) [periplasm] -> AMP [cytosol] + H+ [cytosol] + Hexadecenoyl-CoA (n-C16:1CoA) [cytosol] + Diphosphate [cytosol]
   Genes: CTHE_RS16335 or CTHE_RS01225 or CTHE_RS06410

84. Fatty-acid-CoA thioesterase (hexadecenoate)
   H2O + Hexadecenoyl-CoA (n-C16:1CoA) -> CoA + H+ + Hexadecenoate (n-C16:1)  (cytosol)
   Genes: CTHE_RS14040

85. Fatty-acid-CoA ligase (octadecanoate transport via vectoral Co-A coupling)
   ATP [cytosol] + CoA [cytosol] + H+ [periplasm] + Octadecanoate (n-C18:0) [periplasm] -> AMP [cytosol] + H+ [cytosol] + Diphosphate [cytosol] + Stearoyl-CoA (n-C18:0CoA) [cytosol]
   Genes: CTHE_RS16335 or CTHE_RS01225 or CTHE_RS06410

86. Fatty-acid-CoA thioesterase (octadecanoate), EC 3.1.2.2
   H2O + Stearoyl-CoA (n-C18:0CoA) -> CoA + H+ + Octadecanoate (n-C18:0)  (cytosol)

87. Fatty-acid-CoA ligase (octadecenoate transport via vectoral Co-A coupling)
   ATP [cytosol] + CoA [cytosol] + H+ [periplasm] + Octadecenoate (n-C18:1) [periplasm] -> AMP [cytosol] + H+ [cytosol] + Octadecenoyl-CoA (n-C18:1CoA) [cytosol] + Diphosphate [cytosol]
   Genes: CTHE_RS16335 or CTHE_RS01225 or CTHE_RS06410

88. Fatty-acid-CoA thioesterase (octadecenoate)
   H2O + Octadecenoyl-CoA (n-C18:1CoA) -> CoA + H+ + Octadecenoate (n-C18:1)  (cytosol)

89. Fatty-acid-CoA ligase (hexanoate transport via vectoral Co-A coupling)
   ATP [cytosol] + CoA [cytosol] + H+ [periplasm] + Hexanoate (n-C6:0) [periplasm] -> AMP [cytosol] + H+ [cytosol] + Hexanoyl-CoA (n-C6:0CoA) [cytosol] + Diphosphate [cytosol]
   Genes: CTHE_RS16335 or CTHE_RS01225 or CTHE_RS06410

90. Fatty-acid-CoA thioesterase (hexanoate)
   H2O + Hexanoyl-CoA (n-C6:0CoA) -> CoA + H+ + Hexanoate (n-C6:0)  (cytosol)

91. Fatty-acid-CoA ligase (octanoate transport via vectoral Co-A coupling)
   ATP [cytosol] + CoA [cytosol] + H+ [periplasm] + Octanoate (n-C8:0) [periplasm] -> AMP [cytosol] + H+ [cytosol] + Octanoyl-CoA (n-C8:0CoA) [cytosol] + Diphosphate [cytosol]
   Genes: CTHE_RS16335 or CTHE_RS01225 or CTHE_RS06410

92. Fatty-acid-CoA thioesterase (octanoate)
   H2O + Octanoyl-CoA (n-C8:0CoA) -> CoA + H+ + Octanoate (n-C8:0)  (cytosol)

93. Glucosamine-1-phosphate N-acetyltransferase, EC 2.3.1.157
   Acetyl-CoA + D-Glucosamine 1-phosphate -> N-Acetyl-D-glucosamine 1-phosphate + CoA + H+  (cytosol)
   Genes: CTHE_RS13785 or glmU

94. UDP-N-acetylglucosamine diphosphorylase, EC 2.7.7.23
   N-Acetyl-D-glucosamine 1-phosphate + H+ + UTP -> Diphosphate + UDP-N-acetyl-D-glucosamine  (cytosol)
   Genes: CTHE_RS13785 or glmU

95. UDP-N-acetylglucosamine 1-carboxyvinyltransferase, EC 2.5.1.7
   Phosphoenolpyruvate + UDP-N-acetyl-D-glucosamine -> Phosphate + UDP-N-acetyl-3-O-(1-carboxyvinyl)-D-glucosamine  (cytosol)
   Genes: murA or murA or WP_080514902.1

96. UDP-N-acetylenolpyruvoylglucosamine reductase, EC 1.3.1.98
   H+ + NADPH + UDP-N-acetyl-3-O-(1-carboxyvinyl)-D-glucosamine -> NADP+ + UDP-N-acetylmuramate  (cytosol)
   Genes: murB

97. UDP-N-acetylmuramoyl-L-alanine synthetase, EC 6.3.2.8
   L-Alanine + ATP + UDP-N-acetylmuramate -> ADP + H+ + Phosphate + UDP-N-acetylmuramoyl-L-alanine  (cytosol)
   Genes: murC

98. UDP-N-acetylmuramoyl-L-alanyl-D-glutamate synthetase, EC 6.3.2.9
   ATP + D-Glutamate + UDP-N-acetylmuramoyl-L-alanine -> ADP + H+ + Phosphate + UDP-N-acetylmuramoyl-L-alanyl-D-glutamate  (cytosol)
   Genes: murD

99. UDP-N-acetylmuramoyl-L-alanyl-D-glutamyl-meso-2,6-diaminopimelate synthetase, EC 6.3.2.13
   Meso-2,6-Diaminoheptanedioate + ATP + UDP-N-acetylmuramoyl-L-alanyl-D-glutamate -> ADP + H+ + Phosphate + UDP-N-acetylmuramoyl-L-alanyl-D-gamma-glutamyl-meso-2,6-diaminopimelate  (cytosol)
   Genes: CTHE_RS05065 or CTHE_RS02285

100. Alpha-D-glucose cytidylyltransferase, EC 2.7.7.33
   CTP + D-Glucose 1-phosphate + H+ <-> Diphosphate + CDP-glucose  (cytosol)
   Genes: rfbF

101. CDP glucose 4 6 dehydratase, EC 4.2.1.45
   CDP-glucose -> H2O + CDP-4-dehydro-6-deoxy-D-glucose  (cytosol)

102. CDP 4 dehydro 6 deoxyglucose reductase
   H+ + NADH + CDP-4-dehydro-6-deoxy-D-glucose -> H2O + NAD+ + CDP-4-dehydro-3-6-dideoxy-D-glucose  (cytosol)

103. CDP abequose synthase
   H+ + NADH + CDP-4-dehydro-3-6-dideoxy-D-glucose -> NAD+ + CDP-abequose  (cytosol)

104. Glucose-1-phosphate thymidylyltransferase, EC 2.7.7.24
   DTTP + D-Glucose 1-phosphate + H+ -> DTDPglucose + Diphosphate  (cytosol)
   Genes: rfbF

105. DTDPglucose 4,6-dehydratase, EC 4.2.1.46
   DTDPglucose -> DTDP-4-dehydro-6-deoxy-D-glucose + H2O  (cytosol)
   Genes: CTHE_RS13795 or CTHE_RS05635

106. DTDP-4-dehydrorhamnose 3,5-epimerase, EC 5.1.3.13
   DTDP-4-dehydro-6-deoxy-D-glucose -> DTDP-4-dehydro-6-deoxy-L-mannose  (cytosol)
   Genes: rfbC or rfbC

107. DTDP-4-dehydrorhamnose reductase, EC 1.1.1.133
   DTDP-4-dehydro-6-deoxy-L-mannose + H+ + NADPH -> DTDP-L-rhamnose + NADP+  (cytosol)

108. UTP-glucose-1-phosphate uridylyltransferase (irreversible), EC 2.7.7.9
   D-Glucose 1-phosphate + H+ + UTP -> Diphosphate + UDPglucose  (cytosol)
   Genes: galU

109. UDPglucose 6-dehydrogenase, EC 1.1.1.22
   H2O + 2 NAD+ + UDPglucose -> 3 H+ + 2 NADH + UDP-D-glucuronate  (cytosol)
   Genes: CTHE_RS07025

110. Glutamine-fructose-6-phosphate transaminase, EC 2.6.1.16
   D-Fructose 6-phosphate + L-Glutamine -> D-Glucosamine 6-phosphate + L-Glutamate  (cytosol)
   Genes: glmS

111. Phosphoglucosamine mutase, EC 5.4.2.10
   D-Glucosamine 1-phosphate <-> D-Glucosamine 6-phosphate  (cytosol)
   Genes: glmM

112. Glutamate racemase, EC 5.1.1.3
   D-Glutamate <-> L-Glutamate  (cytosol)
   Genes: murI

113. Murein D,D-carboxypeptidase (murein5p3p) (periplasm), EC 3.4.16.4
   H2O + Two linked disacharide pentapeptide and tripeptide murein units (uncrosslinked, middle of chain) -> D-Alanine + Two linked disacharide tetrapeptide and tripeptide murein units (uncrosslinked, middle of chain)  (extracellular space)
   Genes: CTHE_RS03540

114. O-antigen Acetyl-Transferase
   Acetyl-CoA + Undecaprenyl diphosphate galactose-rhamnose-mannose-abequose -> CoA + Undecaprenyl diphosphate galactose-rhamnose-mannose-abequose-acetyl  (cytosol)

115. Undecaprenyl-diphosphatase
   H2O + Undecaprenyl diphosphate -> H+ + Phosphate + Undecaprenyl phosphate  (cytosol)
   Genes: CTHE_RS11985

116. GDP-mannose phyrophosphatase, EC 3.6.1.21
   GDP-D-mannose + H2O -> GMP + 2 H+ + D-Mannose 1-phosphate  (cytosol)

117. Mannose-1-phosphate guanylyltransferase (GDP), EC 2.7.7.22
   GDP + H+ + D-Mannose 1-phosphate -> GDP-D-mannose + Phosphate  (cytosol)
   Genes: CTHE_RS16280